Glutamate metabolism in an organism or community that the file does not name
Subsystem of E. coli iJR904 (bioasp/meneco-pp), a genome-scale metabolic model of an organism or community that the file does not name. It holds 4 reactions.
The model file names no subsystems; reactions are grouped by the subsystem or pathway that their identifiers have in BiGG, VMH, KEGG or MetaCyc, so a group may be only a fragment of its pathway.

reaction | equation | compartment | EC | gene rule | PMID
Glutaminase | gln-L + H2O -> Ammonium + glu-L | periplasm | 1.4.1.13, 1.4.7.1, 3.5.1.2 | - | -
Glutamine synthetase | ATP C10H12N5O13P3 + glu-L + Ammonium -> ADP C10H12N5O10P2 + H+ + Phosphate + gln-L | cytosol | 6.3.1.2 | - | -
Glutaminase | gln-L + H2O -> glu-L + Ammonium | cytosol | 1.4.1.13, 1.4.7.1, 3.5.1.2 | - | -
Glutamate synthase (NADPH) | 2-Oxoglutarate + gln-L + H+ + Nicotinamide adenine dinucleotide phosphate - reduced -> Nicotinamide adenine dinucleotide phosphate + 2 glu-L | cytosol | 1.4.1.13 | - | -